Glutathione metabolism in Escherichia coli 1 2264
Subsystem of AGORA2 Escherichia coli 1 2264, a genome-scale metabolic model of Escherichia coli 1 2264, version 2.01. It holds 12 reactions and 23 genes.

reaction | equation | compartment | EC | gene rule | PMID
Alanyl Aminopeptidase (Cys-Gly) | L-cysteinylglycine + Water => L-cysteine + Glycine | cytosol | 3.4.11.1, 3.4.11.2, 3.4.11.23, 3.4.13.-, 3.4.13.18 | (WP_001018194.1 or EC12264_RS01355) or EC12264_RS06980 or EC12264_RS18110 or EC12264_RS23955 or EC12264_RS20700 or EC12264_RS23435 or EC12264_RS17485 or (EC12264_RS00165 or EC12264_RS23435) | -
Gamma-Glutamylcysteine Synthetase | ATP + L-cysteine + L-glutamate => ADP + gamma-L-Glutamyl-L-cysteine + proton + hydrogenphosphate | cytosol | 6.3.2.2 | EC12264_RS03285 or WP_000611802.1 or WP_001130622.1 | -
Glutathione Synthetase | ATP + gamma-L-Glutamyl-L-cysteine + Glycine => ADP + Reduced glutathione + proton + hydrogenphosphate | cytosol | 6.3.2.3 | EC12264_RS04685 or WP_000593273.1 | -
Glutathione: 15-HPETE oxidoreductase | 15(S)-HPETE(1-) + 2 Reduced glutathione <=> Oxidized glutathione + Water + (15S)-15-Hydroxy-5,8,11-cis-13-trans-eicosatetraenoate | cytosol | - | EC12264_RS11155 or WP_001154187.1 | -
glutathione disulfide reductase | 2 Reduced glutathione + Nicotinamide adenine dinucleotide phosphate <=> Oxidized glutathione + proton + Nicotinamide adenine dinucleotide phosphate - reduced | cytosol | 1.8.1.7 | EC12264_RS16315 or WP_000160808.1 | -
Glutathione Peroxidase | 2 Reduced glutathione + Hydrogen peroxide => Oxidized glutathione + 2 Water | cytosol | 1.11.1.9 | (WP_001154187.1 or EC12264_RS11155) or (EC12264_RS11155 or WP_001154187.1) | -
Glutathione:poly(4-glutamyl-cysteinyl)glycine 4-glutamylcysteinyltransferase | (gamma-Glutamylcysteine)n-glycine + Reduced glutathione <=> [Glu(-Cys)]n+1-Gly + Glycine | cytosol | - | WP_000595077.1 | -
5-Oxoproline Amidohydrolase (ATP-Hydrolysing) (Ir) | 5-oxoprolinate + ATP + 2 Water => ADP + L-glutamate + proton + hydrogenphosphate | cytosol | 3.5.2.9 | EC12264_RS04640 or WP_000105566.1 | -
(5-Glutamyl)-peptide:amino-acid 5-glutamyltransferase | L-3-Cyanoalanine + L-glutamate + proton <=> gamma-Glutamyl-beta-cyanoalanine + Water | cytosol | 2.3.2.2 | EC12264_RS16055 | -
(5-Glutamyl)-peptide:amino-acid 5-glutamyltransferase | L-3-Cyanoalanine + L-glutamate + 2 proton => gamma-Glutamyl-3-aminopropiononitrile + Carbon dioxide + Water | cytosol | 2.3.2.2 | EC12264_RS16055 | -
Gamma-glutamyltransferase | L-cysteinylglycine + L-glutamate => Reduced glutathione + Water | cytosol | 2.3.2.2 | EC12264_RS16055 | -
trypanothione:hydroperoxide oxidoreductase | N1,N8-Bis(glutathionyl)spermidine + Hydroperoxide <=> Water + ROH + Trypanothione disulfide | cytosol | - | WP_001068682.1 | -